# Cardiolipin Biosynthesis CL(i-15:0/18:0/a-21:0/22:0) (SMP0240425)

Organism: Homo sapiens
Category: Metabolite Pathway / Metabolic

## Summary
Cardiolipin (CL) is an important component of the inner mitochondrial membrane where it constitutes about 20% of the total lipid composition. It is essential for the optimal function of numerous enzymes that are involved in mitochondrial energy metabolism (Wikipedia). Cardiolipin biosynthesis occurs mainly in the mitochondria, but there also exists an alternative synthesis route for CDP-diacylglycerol that takes place in the endoplasmic reticulum. This second route may supplement this pathway. All membrane-localized enzymes are coloured dark green in the image. First, dihydroxyacetone phosphate (or glycerone phosphate) from glycolysis is used by the cytosolic enzyme glycerol-3-phosphate dehydrogenase [NAD(+)] to synthesize sn-glycerol 3-phosphate. Second, the mitochondrial outer membrane enzyme glycerol-3-phosphate acyltransferase esterifies an acyl-group to the sn-1 position of sn-glycerol 3-phosphate to form 1-acyl-sn-glycerol 3-phosphate (lysophosphatidic acid or LPA). Third, the enzyme 1-acyl-sn-glycerol-3-phosphate acyltransferase converts LPA into phosphatidic acid (PA or 1,2-diacyl-sn-glycerol 3-phosphate) by esterifying an acyl-group to the sn-2 position of the glycerol backbone. PA is then transferred to the inner mitochondrial membrane to continue cardiolipin synthesis. Fourth, magnesium-dependent phosphatidate cytidylyltransferase catalyzes the conversion of PA into CDP-diacylglycerol. Fifth, CDP-diacylglycerol--glycerol-3-phosphate 3-phosphatidyltransferase synthesizes phosphatidylglycerophosphate (PGP). Sixth, phosphatidylglycerophosphatase and protein-tyrosine phosphatase dephosphorylates PGP to form phosphatidylglycerol (PG). Last, cardiolipin synthase catalyzes the synthesis of cardiolipin by transferring a phosphatidyl group from a second CDP-diacylglycerol to PG. It requires a divalent metal cation cofactor.

## Reactions among these elements
1. Dihydroxyacetone phosphate + NADH => Glycerol 3-phosphate + NAD; catalysed by Glycerol-3-phosphate dehydrogenase [NAD(+)], cytoplasmic (GPD1)
2. Isopentadecanoyl-CoA + Glycerol 3-phosphate => Coenzyme A + LysoPA(i-15:0/0:0); catalysed by Glycerol-3-phosphate acyltransferase

## Proteins
Glycerol-3-phosphate dehydrogenase [NAD(+)], cytoplasmic (GPD1, P21695); 1-Acyl-sn-glycerol-3-phosphate acyltransferase epsilon (AGPAT5, Q9NUQ2); Phosphatidate cytidylyltransferase 2 (CDS2, O95674); CDP-diacylglycerol--glycerol-3-phosphate 3-phosphatidyltransferase, mitochondrial (PGS1, Q32NB8); Phosphatidylglycerophosphatase and protein-tyrosine phosphatase 1 (PTPMT1, Q8WUK0); Cardiolipin synthase (CRLS1, Q9UJA2); Glycerol-3-phosphate acyltransferase

## Genes in the diagram
GPAM

## Metabolites
Coenzyme A; Cytidine monophosphate; Cytidine triphosphate; Dihydroxyacetone phosphate; Glycerol 3-phosphate; Hydrogen Ion; Isopentadecanoyl-CoA; LysoPA(i-15:0/0:0); NAD; NADH; PA(i-15:0/18:0); PG(16:0/16:0); Phosphate; Pyrophosphate; Stearoyl-CoA; Water

## References
PMID 16678169, PMID 21173190, PMID 22409430, PMID 16460752, PMID 24549054, PMID 7772607, PMID 14702039, PMID 17974005